CoA synthesis in Streptococcus agalactiae LMG 15091
Subsystem of AGORA2 Streptococcus agalactiae LMG 15091, a genome-scale metabolic model of Streptococcus agalactiae LMG 15091, version 2.01. It holds 9 reactions and 8 genes.

1. acyl-carrier protein synthase, EC 2.7.8.7
   apoprotein + CoA => acyl carrier protein + H+ + adenosine 3,5-bismonophosphate(4-)  (cytosol)
   Genes: SAG0087_RS114070

2. 2-dehydropantoate 2-reductase, EC 1.1.1.169
   2-Dehydropantoate + H+ + NADPH => NADP+ + (R)-Pantoate  (cytosol)
   Genes: 1154820.3.669.peg

3. Pantothenate Kinase, EC 2.7.1.33
   ATP + (R)-Pantothenate => D-4-Phosphopantothenate + ADP + H+  (cytosol)
   Genes: 1154820.3.1887_7.peg

4. Phosphopantothenate-Cysteine Ligase, EC 6.3.2.-, 6.3.2.5
   D-4-Phosphopantothenate + ATP + L-cysteine => N-((R)-4-Phosphopantothenoyl)-L-cysteine + AMP + H+ + Diphosphate  (cytosol)
   Genes: SAG0087_RS111705

5. Phosphopantothenoylcysteine Decarboxylase, EC 4.1.1.36
   N-((R)-4-Phosphopantothenoyl)-L-cysteine + H+ => CO2 + Pantetheine 4-phosphate  (cytosol)
   Genes: 1154820.3.1981.peg

6. Phosphopantetheine Adenylyltransferase (Ec 2.7.7.3)
   ATP + H+ + Pantetheine 4-phosphate => Dephospho-CoA + Diphosphate  (cytosol)
   Genes: 1154820.3.214_15.peg

7. Dephospho Coenzyme A Kinase, EC 2.7.1.24
   ATP + Dephospho-CoA => ADP + CoA + H+  (cytosol)
   Genes: 1154820.3.1059_12.peg

8. ATP:Pantothenate 4-Phosphotransferase, EC 2.7.1.33
   ATP + pantetheine <=> ADP + H+ + Pantetheine 4-phosphate  (cytosol)
   Genes: 1154820.3.1887_7.peg

9. (R)-4-Phosphopantothenate:L-Cysteine Ligase Ec:6.3.2.5
   D-4-Phosphopantothenate + CTP + L-cysteine => N-((R)-4-Phosphopantothenoyl)-L-cysteine + CMP + H+ + Diphosphate  (cytosol)
   Genes: 1154820.3.1980.peg